One subsystem of Path2Models BMID000000142223, a genome-scale metabolic model of Streptococcus thermophilus MN-ZLW-002: 2 reactions and 1 gene.
The model assigns no subsystems; reactions are grouped by the KEGG pathway of their KEGG reaction, so a group may be only a fragment of its pathway. Arrows are two-way because the pipeline did not curate directions.

- AMP + a [lipoyl-carrier protein] N6-lipoyl-L-lysine <=> lipoyl-AMP(1-) + apoprotein in the intracellular. R07771 (EC 2.7.7.63), encoded by Y1U_C0889. KEGG R07771.
- H(+) + lipoate + ATP <=> diphosphate(3-) + lipoyl-AMP(1-) in the intracellular. ATP:lipoate adenylyltransferase (EC 2.7.7.63), encoded by Y1U_C0889. KEGG R07770.

Subsystem: Lipoic acid metabolism